One subsystem of AGORA 1.03 Lactobacillus vaginalis ATCC 49540, a genome-scale metabolic model of Lactobacillus vaginalis ATCC 49540: 15 reactions and 15 genes.

reaction | equation | compartment | EC | gene rule | PMID
Adenosylmethionine decarboxylase | S-Adenosyl-L-methionine + H+ <=> S-Adenosylmethioninamine + CO2 | cytosol | - | - | -
Arginine deiminase | L-argininium(1+) + H2O => L-citrulline + Ammonium | cytosol | - | g.2018.peg.580 or g.2018.peg.580 | -
arginine decarboxylase | L-argininium(1+) + H+ => agmatinium(2+) + CO2 | cytosol | 4.1.1.19 | g.2018.peg.1310 | -
Carbamate kinase | ATP + CO2 + Ammonium => ADP + Carbamoyl phosphate + 2 H+ | cytosol | - | g.2018.peg.621 | -
N-acetylornithine carbamoyltransferase | N(2)-acetyl-L-ornithine + Carbamoyl phosphate => N-Acetyl-L-citrulline + phosphate | cytosol | - | 525366.3.peg.1408 | -
L-Erythro-4-Hydroxyglutamate:2-Oxoglutarate Aminotransferase | 2-Oxoglutarate + erythro-4-hydroxy-L-glutamate(1-) => 4-hydroxy-2-oxoglutarate(2-) + L-glutamate(1-) | cytosol | 2.6.1.23 | g.2018.peg.1160 or g.2018.peg.1311 or g.2018.peg.1351 | -
glutamate 5-kinase | ATP + L-glutamate(1-) => ADP + L-Glutamate 5-phosphate | cytosol | 2.7.2.11 | 525366.3.peg.1336 | -
Glutamate-5-semialdehyde dehydrogenase, reversible | L-Glutamate 5-phosphate + H+ + NADPH <=> L-Glutamate 5-semialdehyde + NADP+ + phosphate | cytosol | - | 525366.3.peg.1335 | -
ornithine transacetylase | N(2)-acetyl-L-ornithine + L-glutamate(1-) <=> N-acetyl-L-glutamate(2-) + Ornithine | cytosol | 2.3.1.35 | 525366.3.peg.850 or 525366.3.peg.861 | -
gamma-glutamyl-gamma aminobutyric acid dehydrogenase | gamma-glutamyl-gamma-butyraldehyde + H2O + NADP+ <=> gamma-glutamyl-gamma aminobutyric acid + 2 H+ + NADPH | cytosol | 1.2.1.- | g.2018.peg.1226 | -
Gamma-glutamyl-gamma aminobutyric acid dehydrogenase, NAD | gamma-glutamyl-gamma-butyraldehyde + H2O + NAD+ <=> gamma-glutamyl-gamma aminobutyric acid + 2 H+ + NADH | cytosol | - | g.2018.peg.1226 | -
methylthioadenosine nucleosidase | 5-Methylthioadenosine + H2O => 5-Methylthio-D-ribose + Adenine | cytosol | 3.2.2.16, 3.2.2.9 | g.2018.peg.1686 and g.2018.peg.1686 | -
L-ProlineNADP+ 5-oxidoreductase | NADP+ + L-proline <=> 1-Pyrroline-5-carboxylate + 2 H+ + NADPH | cytosol | - | 525366.3.peg.503 | -
L-ProlineNAD+ 5-Oxidoreductase | NAD+ + L-proline => 1-Pyrroline-5-carboxylate + 2 H+ + NADH | cytosol | 1.5.1.2, 1.5.99.8 | g.2018.peg.1063 | -
Succinylarginine dihydrolase | 2 H2O + 2 H+ + N2-Succinyl-L-arginine => CO2 + 2 Ammonium + N2-Succinyl-L-ornithine | cytosol | 3.5.3.23 | g.2018.peg.580 | -

Subsystem: Arginine and proline metabolism